Generic genome-scale metabolic model of Homo sapiens (QuantitativeBiology/ai-hackathon-humangem): Transport reactions (part 2 of 22)
Organism: Homo sapiens
4018 reactions and 538 genes.

reaction | equation | compartment | EC | gene rule | PMID
MAR11734: Transport of Glutarate, Extracellular, Antiport | AKG [extracellular] + Glutarate [cytosol] ⇌ AKG [cytosol] + Glutarate [extracellular] | several | - | SLC22A8 | -
MAR11811: Transport by Oat1/Oat3 into Extracellular Space | 5-hydroxytryptophol [extracellular] + AKG [cytosol] ⇌ 5-hydroxytryptophol [cytosol] + AKG [extracellular] | several | - | SLC22A8 or SLC22A6 | 14737013
MAR20208: Transport of (R)-2-hydroxyglutarate, extracellular, antiport (2-oxoglutarate) | AKG [extracellular] + (R)-2-hydroxyglutarate [cytosol] ⇌ AKG [cytosol] + (R)-2-hydroxyglutarate [extracellular] | several | - | SLC22A6 | 18365245
MAR20210: Transport of (R)-2-hydroxyglutarate, sodium symport (NaDC3) | 3 Na+ [extracellular] + (R)-2-hydroxyglutarate [extracellular] → 3 Na+ [cytosol] + (R)-2-hydroxyglutarate [cytosol] | several | - | SLC13A3 | 18365245, 21264516
MAR20211: transport of (R)-2-hydroxyglutarate and estrone 3-sulfate (cytosol to extracellular) | estrone 3-sulfate [extracellular] + (R)-2-hydroxyglutarate [cytosol] → estrone 3-sulfate [cytosol] + (R)-2-hydroxyglutarate [extracellular] | several | - | SLC22A11 | 18365245
MAR06130: transport of estrone 3-sulfate (cytosol to extracellular) | estrone 3-sulfate [extracellular] + glutathionyl-leukotriene C4 [cytosol] + HCO3- [cytosol] ⇌ estrone 3-sulfate [cytosol] + glutathionyl-leukotriene C4 [extracellular] + HCO3- [extracellular] | several | - | SLCO1B1 | 14579113, 11076396
MAR06131: transport of estrone 3-sulfate (cytosol to extracellular) | estrone 3-sulfate [extracellular] + HCO3- [cytosol] + S-glutathionyl-2-4-dinitrobenzene [cytosol] ⇌ estrone 3-sulfate [cytosol] + HCO3- [extracellular] + S-glutathionyl-2-4-dinitrobenzene [extracellular] | several | - | SLCO1B1 | 14579113, 11076396
MAR06132: transport of estrone 3-sulfate (cytosol to extracellular) | estrone 3-sulfate [extracellular] + HCO3- [cytosol] + S-glutathionyl-ethacrynic acid [cytosol] ⇌ estrone 3-sulfate [cytosol] + HCO3- [extracellular] + S-glutathionyl-ethacrynic acid [extracellular] | several | - | SLCO1B1 | 14579113, 11076396
MAR07944: transport of estrone 3-sulfate (cytosol to endoplasmic reticulum) | estrone 3-sulfate [cytosol] ⇌ estrone 3-sulfate [endoplasmic reticulum] | several | - | - | -
MAR09880: Estrone-Sulphate Transport by ABCa11 | ATP [cytosol] + estrone 3-sulfate [cytosol] + H2O [cytosol] → ADP [cytosol] + estrone 3-sulfate [extracellular] + H+ [cytosol] + Pi [cytosol] | several | - | ABCC11 | -
MAR06129: transport of estrone 3-sulfate (cytosol to extracellular) | estrone 3-sulfate [extracellular] + HCO3- [cytosol] → estrone 3-sulfate [cytosol] + HCO3- [extracellular] | several | - | SLCO1A2 or SLCO4A1 or SLCO1B3 or SLCO1B1 or SLCO2B1 or SLCO1C1 or SLCO3A1 | -
MAR01525: Bicarbonate Transport (HCl/ (Hcl/NaHCO3 Antiport) | chloride [cytosol] + H+ [cytosol] + HCO3- [extracellular] + Na+ [extracellular] ⇌ chloride [extracellular] + H+ [extracellular] + HCO3- [cytosol] + Na+ [cytosol] | several | - | SLC4A8 or SLC4A10 | 14722772
MAR00126: Chloride Transport via Hydroxide Antiport (2:1) | 2 chloride [extracellular] + H2O [cytosol] → 2 chloride [cytosol] + H2O [extracellular] | several | 2.7.3.2 | SLC26A6 | 12759755
MAR05990: transport of chloride (cytosol to extracellular) | chloride [cytosol] + K+ [cytosol] → chloride [extracellular] + K+ [extracellular] | several | - | SLC12A7 or SLC12A4 or SLC12A5 or SLC12A6 | 12739168, 8663127
MAR02388: Neurotransmitter:Sodium Symporter (Nss) Tcdb:2.A.22.3.3 | chloride [extracellular] + Na+ [extracellular] + taurine [extracellular] → chloride [cytosol] + Na+ [cytosol] + taurine [cytosol] | several | 2.3.1.86 | SLC6A6 | 12719981
MAR09459: Transport of 3-Ureidopropionate | 3-ureidopropionate [extracellular] + chloride [extracellular] + 2 Na+ [extracellular] ⇌ 3-ureidopropionate [cytosol] + chloride [cytosol] + 2 Na+ [cytosol] | several | - | - | -
MAR09526: Transport of 3-Ureidopropionate | 3-ureidopropionate [extracellular] + H+ [extracellular] ⇌ 3-ureidopropionate [cytosol] + H+ [cytosol] | several | - | - | -
MAR09533: Transport of 3-Ureidopropionate | 3-ureidopropionate [extracellular] ⇌ 3-ureidopropionate [cytosol] | several | - | - | -
MAR09873: Betaine Transport by Bgt | betaine [extracellular] + 2 chloride [extracellular] + 3 Na+ [extracellular] ⇌ betaine [cytosol] + 2 chloride [cytosol] + 3 Na+ [cytosol] | several | - | SLC6A12 | -
MAR08890: transport of betaine (cytosol to mitochondria) | betaine [cytosol] ⇌ betaine [mitochondria] | several | - | - | -
MAR09886: GABA Transport by Bgt | 4-aminobutyrate [extracellular] + 2 chloride [extracellular] + 3 Na+ [extracellular] ⇌ 4-aminobutyrate [cytosol] + 2 chloride [cytosol] + 3 Na+ [cytosol] | several | - | SLC6A12 | -
MAR04692: transport of 4-aminobutyrate (cytosol to mitochondria) | 4-aminobutyrate [cytosol] ⇌ 4-aminobutyrate [mitochondria] | several | - | - | -
MAR07738: transport of 4-aminobutyrate (cytosol to extracellular) | 3 4-aminobutyrate [cytosol] + ATP [cytosol] + H2O [cytosol] → 3 4-aminobutyrate [extracellular] + ADP [cytosol] + H+ [cytosol] + Pi [cytosol] | several | - | SLC32A1 | -
MAR04691: transport of 4-aminobutyrate (cytosol to extracellular) | 4-aminobutyrate [extracellular] + 2 Na+ [extracellular] → 4-aminobutyrate [cytosol] + 2 Na+ [cytosol] | several | - | SLC6A13 or SLC6A12 or SLC6A11 or SLC6A1 | -
MAR07752: transport of 4-aminobutyrate (cytosol to nucleus) | 4-aminobutyrate [cytosol] ⇌ 4-aminobutyrate [nucleus] | several | - | - | -
MAR08355: transport of 4-aminobutyrate (cytosol to lysosome) | 4-aminobutyrate [cytosol] + H+ [cytosol] ⇌ 4-aminobutyrate [lysosome] + H+ [lysosome] | several | - | SLC36A1 | -
MAR08354: transport of 4-aminobutyrate (cytosol to extracellular) | 4-aminobutyrate [extracellular] + H+ [extracellular] → 4-aminobutyrate [cytosol] + H+ [cytosol] | several | - | SLC36A1 | -
MAR09613: transport of 4-aminobutyrate and chloride (cytosol to extracellular) | 4-aminobutyrate [extracellular] + chloride [extracellular] + 2 Na+ [extracellular] → 4-aminobutyrate [cytosol] + chloride [cytosol] + 2 Na+ [cytosol] | several | - | SLC6A13 or SLC6A11 or SLC6A1 | -
MAR10361: Malonate Transport, Antiport with Chloride | chloride [extracellular] + malonate [cytosol] ⇌ chloride [cytosol] + malonate [extracellular] | several | - | - | 3627105
MAR10379: Transport of L-Cysteate, Taurine Transport System | chloride [extracellular] + L-cysteate [extracellular] + 2 Na+ [extracellular] ⇌ chloride [cytosol] + L-cysteate [cytosol] + 2 Na+ [cytosol] | several | - | - | 4716833
MAR11450: 2-Methylbutyrylglycine Transport, Extracellular | 2-methylbutyrylglycine [cytosol] + chloride [cytosol] + 3 Na+ [cytosol] ⇌ 2-methylbutyrylglycine [extracellular] + chloride [extracellular] + 3 Na+ [extracellular] | several | - | SLC6A5 | 16899062, 2345678, 15817498, 12719981
MAR04956: transport of chloride (cytosol to extracellular) | 2 chloride [extracellular] + K+ [extracellular] + Na+ [extracellular] → 2 chloride [cytosol] + K+ [cytosol] + Na+ [cytosol] | several | - | SLC12A2 or SLC12A1 | 12739168, 8640224
MAR11453: 3-Methyl-Crotonyl-Glycine Transport, Extracellular | 3-methylcrotonoylglycine [cytosol] + chloride [cytosol] + 3 Na+ [cytosol] ⇌ 3-methylcrotonoylglycine [extracellular] + chloride [extracellular] + 3 Na+ [extracellular] | several | - | SLC6A5 | 20649585, 12719981
MAR05454: transport of chloride and taurine (cytosol to extracellular) | chloride [extracellular] + 2 Na+ [extracellular] + taurine [extracellular] → chloride [cytosol] + 2 Na+ [cytosol] + taurine [cytosol] | several | - | SLC6A6 | 12719981
MAR11456: Isovalerylglycine Transport, Extracellular | chloride [cytosol] + isovalerylglycine [cytosol] + 3 Na+ [cytosol] ⇌ chloride [extracellular] + isovalerylglycine [extracellular] + 3 Na+ [extracellular] | several | - | - | 20649585, 12719981
MAR05455: transport of chloride and glycine (cytosol to extracellular) | chloride [extracellular] + glycine [extracellular] + 2 Na+ [extracellular] → chloride [cytosol] + glycine [cytosol] + 2 Na+ [cytosol] | several | - | SLC6A9 or SLC6A14 | 12719981
MAR13027: Chloride Hydroxide Mitochondrial Transport | chloride [mitochondria] + hydroxide [cytosol] ⇌ chloride [cytosol] + hydroxide [mitochondria] | several | - | - | -
MAR13077: CLCFTRtm | chloride [cytosol] ⇌ chloride [mitochondria] | several | - | - | -
MAR01386: Transport of Glycine via Proton Symport, Reversible, Lysosomal | glycine [lysosome] + H+ [lysosome] ⇌ glycine [cytosol] + H+ [cytosol] | several | 2.7.1.31 | SLC36A1 | 11390972, 11959859
MAR03848: transport of glycine (cytosol to peroxisome) | glycine [cytosol] ⇌ glycine [peroxisome] | several | - | PXMP2 | 19352492
MAR05124: transport of glycine (cytosol to mitochondria) | glycine [cytosol] ⇌ glycine [mitochondria] | several | - | SLC25A38 | 27476175
MAR05458: transport of alanine and glycine (cytosol to extracellular) | alanine [cytosol] + glycine [extracellular] ⇌ alanine [extracellular] + glycine [cytosol] | several | - | SLC7A5 or SLC7A10 or SLC3A2 | 14770309, 14770310
MAR05077: transport of alanine (cytosol to extracellular) | alanine [extracellular] → alanine [cytosol] | several | - | (SLC7A8 and SLC3A2) or SLC7A5 or SLC36A1 or SLC7A10 or SLC7A7 | 12930836, 16288981, 911815, 10049700, 10574970, 11389679, 11557028, 11564694, 12824232, 14574404
MAR00066: L-Alanine Reversible Transport via Proton Symport, Lysosomal | alanine [lysosome] + H+ [lysosome] ⇌ alanine [cytosol] + H+ [cytosol] | several | - | SLC36A1 | 11390972, 11959859
MAR04790: transport of alanine (cytosol to peroxisome) | alanine [cytosol] ⇌ alanine [peroxisome] | several | - | PXMP2 | 19352492
MAR05113: transport of alanine (cytosol to mitochondria) | alanine [cytosol] ⇌ alanine [mitochondria] | several | - | SFXN1 | 30442778
MAR05473: transport of alanine and glutamine (cytosol to extracellular) | alanine [cytosol] + glutamine [extracellular] ⇌ alanine [extracellular] + glutamine [cytosol] | several | - | SLC7A5 or SLC7A10 or SLC3A2 | 14770309, 14770310
MAR05305: transport of alanine (cytosol to extracellular) | alanine [extracellular] + Na+ [extracellular] → alanine [cytosol] + Na+ [cytosol] | several | - | SLC6A15 or SLC1A5 or SLC38A1 or SLC1A4 or SLC38A2 or SLC38A4 or SLC6A19 | 12845534, 10823827, 11452978, 15632147
MAR05474: transport of alanine and serine (cytosol to extracellular) | alanine [cytosol] + serine [extracellular] ⇌ alanine [extracellular] + serine [cytosol] | several | - | SLC7A5 | 14770309, 14770310
MAR05307: transport of alanine (cytosol to extracellular) | alanine [extracellular] + H+ [cytosol] + 2 Na+ [extracellular] → alanine [cytosol] + H+ [extracellular] + 2 Na+ [cytosol] | several | - | SLC38A5 or SLC38A3 | -
MAR05475: transport of alanine and methionine (cytosol to extracellular) | alanine [cytosol] + methionine [extracellular] ⇌ alanine [extracellular] + methionine [cytosol] | several | - | SLC7A5 | 14770309, 14770310
MAR05476: transport of alanine and tryptophan (cytosol to extracellular) | alanine [cytosol] + tryptophan [extracellular] ⇌ alanine [extracellular] + tryptophan [cytosol] | several | - | SLC7A5 | 14770309, 14770310
MAR05477: transport of alanine and phenylalanine (cytosol to extracellular) | alanine [cytosol] + phenylalanine [extracellular] ⇌ alanine [extracellular] + phenylalanine [cytosol] | several | - | SLC7A5 | 14770309, 14770310
MAR05478: transport of alanine and tyrosine (cytosol to extracellular) | alanine [cytosol] + tyrosine [extracellular] ⇌ alanine [extracellular] + tyrosine [cytosol] | several | - | SLC7A5 | 14770309, 14770310
MAR05479: transport of alanine and cysteine (cytosol to extracellular) | alanine [cytosol] + cysteine [extracellular] ⇌ alanine [extracellular] + cysteine [cytosol] | several | - | SLC7A5 | 14770309, 14770310
MAR05480: transport of alanine and leucine (cytosol to extracellular) | alanine [cytosol] + leucine [extracellular] ⇌ alanine [extracellular] + leucine [cytosol] | several | - | SLC7A5 | 14770309, 14770310
MAR05481: transport of alanine and proline (cytosol to extracellular) | alanine [cytosol] + proline [extracellular] ⇌ alanine [extracellular] + proline [cytosol] | several | - | SLC7A5 | 14770309, 14770310
MAR05482: transport of alanine and asparagine (cytosol to extracellular) | alanine [cytosol] + asparagine [extracellular] ⇌ alanine [extracellular] + asparagine [cytosol] | several | - | SLC7A5 | 14770309, 14770310
MAR05483: transport of alanine and valine (cytosol to extracellular) | alanine [cytosol] + valine [extracellular] ⇌ alanine [extracellular] + valine [cytosol] | several | - | SLC7A5 | 14770309, 14770310
MAR05484: transport of alanine and threonine (cytosol to extracellular) | alanine [cytosol] + threonine [extracellular] ⇌ alanine [extracellular] + threonine [cytosol] | several | - | SLC7A5 | 14770309, 14770310
MAR05485: transport of alanine and homoserine (cytosol to extracellular) | alanine [cytosol] + homoserine [extracellular] ⇌ alanine [extracellular] + homoserine [cytosol] | several | - | SLC7A5 | 14770309, 14770310
MAR05486: transport of alanine and isoleucine (cytosol to extracellular) | alanine [cytosol] + isoleucine [extracellular] ⇌ alanine [extracellular] + isoleucine [cytosol] | several | - | SLC7A5 | 14770309, 14770310
MAR05602: transport of alanine and glycine (cytosol to extracellular) | alanine [extracellular] + glycine [cytosol] + Na+ [extracellular] → alanine [cytosol] + glycine [extracellular] + Na+ [cytosol] | several | - | SLC7A6 or SLC7A5 | 14770309, 14770310
MAR05587: transport of alanine and glycine (cytosol to extracellular) | alanine [cytosol] + glycine [extracellular] + Na+ [extracellular] → alanine [extracellular] + glycine [cytosol] + Na+ [cytosol] | several | - | SLC7A6 or SLC7A5 | 14770309, 14770310
MAR05603: transport of alanine and glutamine (cytosol to extracellular) | alanine [extracellular] + glutamine [cytosol] + Na+ [extracellular] → alanine [cytosol] + glutamine [extracellular] + Na+ [cytosol] | several | - | SLC7A6 or SLC1A5 | 14770309, 14770310
MAR05618: transport of alanine and glutamine (cytosol to extracellular) | alanine [cytosol] + glutamine [extracellular] + Na+ [extracellular] → alanine [extracellular] + glutamine [cytosol] + Na+ [cytosol] | several | - | SLC1A5 | 14770309, 14770310
MAR05604: transport of alanine and serine (cytosol to extracellular) | alanine [extracellular] + Na+ [extracellular] + serine [cytosol] → alanine [cytosol] + Na+ [cytosol] + serine [extracellular] | several | - | SLC1A5 or SLC1A4 | 14770309, 14770310
MAR05633: transport of alanine and serine (cytosol to extracellular) | alanine [cytosol] + Na+ [extracellular] + serine [extracellular] → alanine [extracellular] + Na+ [cytosol] + serine [cytosol] | several | - | SLC1A5 or SLC1A4 | 14770309, 14770310
MAR05605: transport of alanine and methionine (cytosol to extracellular) | alanine [extracellular] + methionine [cytosol] + Na+ [extracellular] → alanine [cytosol] + methionine [extracellular] + Na+ [cytosol] | several | - | SLC7A5 | 14770309, 14770310
MAR05648: transport of alanine and methionine (cytosol to extracellular) | alanine [cytosol] + methionine [extracellular] + Na+ [extracellular] → alanine [extracellular] + methionine [cytosol] + Na+ [cytosol] | several | - | SLC7A5 | 14770309, 14770310
MAR05606: transport of alanine and tryptophan (cytosol to extracellular) | alanine [extracellular] + Na+ [extracellular] + tryptophan [cytosol] → alanine [cytosol] + Na+ [cytosol] + tryptophan [extracellular] | several | - | SLC7A5 | 14770309, 14770310
MAR05663: transport of alanine and tryptophan (cytosol to extracellular) | alanine [cytosol] + Na+ [extracellular] + tryptophan [extracellular] → alanine [extracellular] + Na+ [cytosol] + tryptophan [cytosol] | several | - | SLC7A6 or SLC7A5 | 14770309, 14770310
MAR05607: transport of alanine and phenylalanine (cytosol to extracellular) | alanine [extracellular] + Na+ [extracellular] + phenylalanine [cytosol] → alanine [cytosol] + Na+ [cytosol] + phenylalanine [extracellular] | several | - | SLC7A5 | 14770309, 14770310
MAR05678: transport of alanine and phenylalanine (cytosol to extracellular) | alanine [cytosol] + Na+ [extracellular] + phenylalanine [extracellular] → alanine [extracellular] + Na+ [cytosol] + phenylalanine [cytosol] | several | - | SLC7A6 | 14770309, 14770310
MAR05608: transport of alanine and tyrosine (cytosol to extracellular) | alanine [extracellular] + Na+ [extracellular] + tyrosine [cytosol] → alanine [cytosol] + Na+ [cytosol] + tyrosine [extracellular] | several | - | SLC7A5 | 14770309, 14770310
MAR05693: transport of alanine and tyrosine (cytosol to extracellular) | alanine [cytosol] + Na+ [extracellular] + tyrosine [extracellular] → alanine [extracellular] + Na+ [cytosol] + tyrosine [cytosol] | several | - | - | 14770309, 14770310
MAR05609: transport of alanine and cysteine (cytosol to extracellular) | alanine [extracellular] + cysteine [cytosol] + Na+ [extracellular] → alanine [cytosol] + cysteine [extracellular] + Na+ [cytosol] | several | - | SLC1A5 or SLC1A4 | 14770309, 14770310
MAR05708: transport of alanine and cysteine (cytosol to extracellular) | alanine [cytosol] + cysteine [extracellular] + Na+ [extracellular] → alanine [extracellular] + cysteine [cytosol] + Na+ [cytosol] | several | - | SLC1A4 | 14770309, 14770310
MAR05610: transport of alanine and leucine (cytosol to extracellular) | alanine [extracellular] + leucine [cytosol] + Na+ [extracellular] → alanine [cytosol] + leucine [extracellular] + Na+ [cytosol] | several | - | SLC7A5 | 14770309, 14770310
MAR05723: transport of alanine and leucine (cytosol to extracellular) | alanine [cytosol] + leucine [extracellular] + Na+ [extracellular] → alanine [extracellular] + leucine [cytosol] + Na+ [cytosol] | several | - | - | 14770309, 14770310
MAR05611: transport of alanine and proline (cytosol to extracellular) | alanine [extracellular] + Na+ [extracellular] + proline [cytosol] → alanine [cytosol] + Na+ [cytosol] + proline [extracellular] | several | - | SLC7A5 | 14770309, 14770310
MAR05753: transport of alanine and asparagine (cytosol to extracellular) | alanine [cytosol] + asparagine [extracellular] + Na+ [extracellular] → alanine [extracellular] + asparagine [cytosol] + Na+ [cytosol] | several | - | SLC1A5 | 14770309, 14770310
MAR05612: transport of alanine and asparagine (cytosol to extracellular) | alanine [extracellular] + asparagine [cytosol] + Na+ [extracellular] → alanine [cytosol] + asparagine [extracellular] + Na+ [cytosol] | several | - | SLC1A5 | 14770309, 14770310
MAR05768: transport of alanine and valine (cytosol to extracellular) | alanine [cytosol] + Na+ [extracellular] + valine [extracellular] → alanine [extracellular] + Na+ [cytosol] + valine [cytosol] | several | - | SLC7A6 | 14770309, 14770310
MAR05613: transport of alanine and valine (cytosol to extracellular) | alanine [extracellular] + Na+ [extracellular] + valine [cytosol] → alanine [cytosol] + Na+ [cytosol] + valine [extracellular] | several | - | - | 14770309, 14770310
MAR05783: transport of alanine and threonine (cytosol to extracellular) | alanine [cytosol] + Na+ [extracellular] + threonine [extracellular] → alanine [extracellular] + Na+ [cytosol] + threonine [cytosol] | several | - | SLC1A5 or SLC1A4 | 14770309, 14770310
MAR05614: transport of alanine and threonine (cytosol to extracellular) | alanine [extracellular] + Na+ [extracellular] + threonine [cytosol] → alanine [cytosol] + Na+ [cytosol] + threonine [extracellular] | several | - | SLC7A6 or SLC1A5 or SLC1A4 | 14770309, 14770310
MAR05908: transport of alanine and lysine (cytosol to extracellular) | alanine [cytosol] + lysine [extracellular] → alanine [extracellular] + lysine [cytosol] | several | - | SLC7A9 and SLC7A6 and SLC3A1 | 14770309, 14770310
MAR05615: transport of alanine and homoserine (cytosol to extracellular) | alanine [extracellular] + homoserine [cytosol] + Na+ [extracellular] → alanine [cytosol] + homoserine [extracellular] + Na+ [cytosol] | several | - | SLC7A5 | 14770309, 14770310
MAR05924: transport of alanine and arginine (cytosol to extracellular) | alanine [cytosol] + arginine [extracellular] → alanine [extracellular] + arginine [cytosol] | several | - | SLC7A9 and SLC7A6 and SLC3A1 | 14770309, 14770310
MAR05616: transport of alanine and isoleucine (cytosol to extracellular) | alanine [extracellular] + isoleucine [cytosol] + Na+ [extracellular] → alanine [cytosol] + isoleucine [extracellular] + Na+ [cytosol] | several | - | SLC7A5 | 14770309, 14770310
MAR05940: transport of alanine and ornithine (cytosol to extracellular) | alanine [cytosol] + ornithine [extracellular] → alanine [extracellular] + ornithine [cytosol] | several | - | SLC7A9 and SLC7A6 and SLC3A1 | 14770309, 14770310
MAR05832: transport of alanine and lysine (cytosol to extracellular) | alanine [extracellular] + lysine [cytosol] + Na+ [extracellular] → alanine [cytosol] + lysine [extracellular] + Na+ [cytosol] | several | - | SLC7A6 | 14770309, 14770310
MAR05956: transport of alanine and histidine (cytosol to extracellular) | alanine [cytosol] + histidine [extracellular] → alanine [extracellular] + histidine [cytosol] | several | - | SLC7A9 and SLC7A6 and SLC3A1 | 14770309, 14770310
MAR05833: transport of alanine and arginine (cytosol to extracellular) | alanine [extracellular] + arginine [cytosol] + Na+ [extracellular] → alanine [cytosol] + arginine [extracellular] + Na+ [cytosol] | several | - | SLC7A6 | 14770309, 14770310
MAR05972: transport of alanine and citrulline (cytosol to extracellular) | alanine [cytosol] + citrulline [extracellular] → alanine [extracellular] + citrulline [cytosol] | several | - | SLC7A9 and SLC7A6 and SLC3A1 | 14770309, 14770310
MAR05834: transport of alanine and ornithine (cytosol to extracellular) | alanine [extracellular] + Na+ [extracellular] + ornithine [cytosol] → alanine [cytosol] + Na+ [cytosol] + ornithine [extracellular] | several | - | SLC7A6 | 14770309, 14770310
MAR06891: Transport of L-Cystine (L-Alanine antiport) by B0, +At Transporter | alanine [cytosol] + cystine [extracellular] → alanine [extracellular] + cystine [cytosol] | several | - | SLC7A9 and SLC3A1 | 10958334, 19184091, 18195088, 11546643
MAR05835: transport of alanine and histidine (cytosol to extracellular) | alanine [extracellular] + histidine [cytosol] + Na+ [extracellular] → alanine [cytosol] + histidine [extracellular] + Na+ [cytosol] | several | - | SLC7A6 | 14770309, 14770310
MAR05070: transport of histidine (cytosol to extracellular) | histidine [cytosol] ⇌ histidine [extracellular] | several | - | (SLC7A8 and SLC3A2) or SLC7A2 or SLC7A5 or SLC36A1 or SLC7A7 or SLC7A3 | 14770310, 11004451, 15465786, 16082501, 17466261, 7718542, 10049700, 10072483, 10391915, 10574970, 11311135, 11389679, 11557028, 11564694, 11742812, 11827462, 12117417, 12824232, 14574404, 7690540, 9751058, 9759917, 12883891, 16288981, 1904693, 4424190, 6432599, 9868191
MAR05333: transport of histidine (cytosol to extracellular) | histidine [extracellular] + Na+ [extracellular] → histidine [cytosol] + Na+ [cytosol] | several | - | SLC38A2 or SLC38A4 | 10823827, 12845534
MAR05580: transport of histidine and lysine (cytosol to extracellular) | histidine [cytosol] + lysine [extracellular] ⇌ histidine [extracellular] + lysine [cytosol] | several | - | SLC7A6 or SLC7A5 | 14770309, 14770310
MAR05335: transport of histidine (cytosol to extracellular) | H+ [cytosol] + histidine [extracellular] + 2 Na+ [extracellular] → H+ [extracellular] + histidine [cytosol] + 2 Na+ [cytosol] | several | - | SLC38A3 | -
MAR05583: transport of arginine and histidine (cytosol to extracellular) | arginine [cytosol] + histidine [extracellular] ⇌ arginine [extracellular] + histidine [cytosol] | several | - | SLC7A6 or SLC7A5 | 14770309, 14770310
MAR05068: transport of arginine (cytosol to extracellular) | arginine [extracellular] → arginine [cytosol] | several | - | SLC7A2 or SLC38A4 or SLC7A1 or SLC7A3 | 17466261, 7718542, 10049700, 10072483, 10391915, 10574970, 11004451, 11311135, 11389679, 11557028, 11564694, 11742812, 11827462, 12117417, 12824232, 14574404, 14770310, 7690540, 9751058, 9759917, 12883891, 16288981, 1904693, 4424190, 6432599, 9868191, 15465786, 16082501
MAR00079: Arginine Mitochondrial Transport via Ornithine Carrier | arginine [cytosol] + H+ [mitochondria] ⇌ arginine [mitochondria] + H+ [cytosol] | several | 4.3.2.1 | SLC25A15 or SLC25A2 | 14598172, 8132483
MAR06300: transport of arginine and lysine (cytosol to mitochondria) | arginine [mitochondria] + H+ [inner mitochondria] + lysine [cytosol] → arginine [cytosol] + H+ [mitochondria] + lysine [mitochondria] | several | - | SLC25A2 | 14598172
MAR05578: transport of arginine and lysine (cytosol to extracellular) | arginine [cytosol] + lysine [extracellular] ⇌ arginine [extracellular] + lysine [cytosol] | several | - | SLC7A6 or SLC7A5 or SLC3A2 | 14770309, 14770310
MAR05582: transport of arginine and ornithine (cytosol to extracellular) | arginine [cytosol] + ornithine [extracellular] ⇌ arginine [extracellular] + ornithine [cytosol] | several | - | SLC7A6 or SLC7A5 | 14770309, 14770310
MAR05584: transport of arginine and citrulline (cytosol to extracellular) | arginine [cytosol] + citrulline [extracellular] ⇌ arginine [extracellular] + citrulline [cytosol] | several | - | SLC7A6 or SLC7A5 | 14770309, 14770310
MAR05923: transport of arginine and glycine (cytosol to extracellular) | arginine [extracellular] + glycine [cytosol] → arginine [cytosol] + glycine [extracellular] | several | - | SLC7A9 and SLC7A6 and SLC3A1 | 14770309, 14770310
MAR05828: transport of arginine and glycine (cytosol to extracellular) | arginine [cytosol] + glycine [extracellular] + Na+ [extracellular] → arginine [extracellular] + glycine [cytosol] + Na+ [cytosol] | several | - | SLC7A6 | 14770309, 14770310
MAR05925: transport of arginine and glutamine (cytosol to extracellular) | arginine [extracellular] + glutamine [cytosol] → arginine [cytosol] + glutamine [extracellular] | several | - | SLC7A9 and SLC7A6 and SLC3A1 | 14770309, 14770310
MAR05838: transport of arginine and glutamine (cytosol to extracellular) | arginine [cytosol] + glutamine [extracellular] + Na+ [extracellular] → arginine [extracellular] + glutamine [cytosol] + Na+ [cytosol] | several | - | SLC7A6 | 14770309, 14770310
MAR05926: transport of arginine and serine (cytosol to extracellular) | arginine [extracellular] + serine [cytosol] → arginine [cytosol] + serine [extracellular] | several | - | SLC7A9 and SLC7A6 and SLC3A1 | 14770309, 14770310
MAR05843: transport of arginine and serine (cytosol to extracellular) | arginine [cytosol] + Na+ [extracellular] + serine [extracellular] → arginine [extracellular] + Na+ [cytosol] + serine [cytosol] | several | - | SLC7A6 | 14770309, 14770310
MAR05927: transport of arginine and methionine (cytosol to extracellular) | arginine [extracellular] + methionine [cytosol] → arginine [cytosol] + methionine [extracellular] | several | - | SLC7A9 and SLC7A6 and SLC3A1 | 14770309, 14770310
MAR05848: transport of arginine and methionine (cytosol to extracellular) | arginine [cytosol] + methionine [extracellular] + Na+ [extracellular] → arginine [extracellular] + methionine [cytosol] + Na+ [cytosol] | several | - | SLC7A6 | 14770309, 14770310
MAR05928: transport of arginine and tryptophan (cytosol to extracellular) | arginine [extracellular] + tryptophan [cytosol] → arginine [cytosol] + tryptophan [extracellular] | several | - | SLC7A9 and SLC7A6 and SLC3A1 | 14770309, 14770310
MAR05853: transport of arginine and tryptophan (cytosol to extracellular) | arginine [cytosol] + Na+ [extracellular] + tryptophan [extracellular] → arginine [extracellular] + Na+ [cytosol] + tryptophan [cytosol] | several | - | SLC7A6 | 14770309, 14770310
MAR05929: transport of arginine and phenylalanine (cytosol to extracellular) | arginine [extracellular] + phenylalanine [cytosol] → arginine [cytosol] + phenylalanine [extracellular] | several | - | SLC7A9 and SLC7A6 and SLC3A1 | 14770309, 14770310
MAR05858: transport of arginine and phenylalanine (cytosol to extracellular) | arginine [cytosol] + Na+ [extracellular] + phenylalanine [extracellular] → arginine [extracellular] + Na+ [cytosol] + phenylalanine [cytosol] | several | - | SLC7A6 | 14770309, 14770310
MAR05930: transport of arginine and tyrosine (cytosol to extracellular) | arginine [extracellular] + tyrosine [cytosol] → arginine [cytosol] + tyrosine [extracellular] | several | - | SLC7A9 and SLC7A6 and SLC3A1 | 14770309, 14770310
MAR05863: transport of arginine and tyrosine (cytosol to extracellular) | arginine [cytosol] + Na+ [extracellular] + tyrosine [extracellular] → arginine [extracellular] + Na+ [cytosol] + tyrosine [cytosol] | several | - | SLC7A6 | 14770309, 14770310
MAR05931: transport of arginine and cysteine (cytosol to extracellular) | arginine [extracellular] + cysteine [cytosol] → arginine [cytosol] + cysteine [extracellular] | several | - | SLC7A9 and SLC7A6 and SLC3A1 | 14770309, 14770310
MAR05868: transport of arginine and cysteine (cytosol to extracellular) | arginine [cytosol] + cysteine [extracellular] + Na+ [extracellular] → arginine [extracellular] + cysteine [cytosol] + Na+ [cytosol] | several | - | SLC7A6 | 14770309, 14770310
MAR05932: transport of arginine and leucine (cytosol to extracellular) | arginine [extracellular] + leucine [cytosol] → arginine [cytosol] + leucine [extracellular] | several | - | SLC7A9 and SLC7A6 and SLC3A1 | 14770309, 14770310
MAR05873: transport of arginine and leucine (cytosol to extracellular) | arginine [cytosol] + leucine [extracellular] + Na+ [extracellular] → arginine [extracellular] + leucine [cytosol] + Na+ [cytosol] | several | - | SLC7A6 or SLC7A7 or SLC3A2 | 14770309, 14770310
MAR05933: transport of arginine and proline (cytosol to extracellular) | arginine [extracellular] + proline [cytosol] → arginine [cytosol] + proline [extracellular] | several | - | SLC7A9 and SLC7A6 and SLC3A1 | 14770309, 14770310
MAR05878: transport of arginine and proline (cytosol to extracellular) | arginine [cytosol] + Na+ [extracellular] + proline [extracellular] → arginine [extracellular] + Na+ [cytosol] + proline [cytosol] | several | - | SLC7A6 | 14770309, 14770310
MAR05934: transport of arginine and asparagine (cytosol to extracellular) | arginine [extracellular] + asparagine [cytosol] → arginine [cytosol] + asparagine [extracellular] | several | - | SLC7A9 and SLC7A6 and SLC3A1 | 14770309, 14770310
MAR05883: transport of arginine and asparagine (cytosol to extracellular) | arginine [cytosol] + asparagine [extracellular] + Na+ [extracellular] → arginine [extracellular] + asparagine [cytosol] + Na+ [cytosol] | several | - | SLC7A6 | 14770309, 14770310
MAR05935: transport of arginine and valine (cytosol to extracellular) | arginine [extracellular] + valine [cytosol] → arginine [cytosol] + valine [extracellular] | several | - | SLC7A9 and SLC7A6 and SLC3A1 | 14770309, 14770310
MAR05888: transport of arginine and valine (cytosol to extracellular) | arginine [cytosol] + Na+ [extracellular] + valine [extracellular] → arginine [extracellular] + Na+ [cytosol] + valine [cytosol] | several | - | SLC7A6 | 14770309, 14770310
MAR05936: transport of arginine and threonine (cytosol to extracellular) | arginine [extracellular] + threonine [cytosol] → arginine [cytosol] + threonine [extracellular] | several | - | SLC7A9 and SLC7A6 and SLC3A1 | 14770309, 14770310
MAR05893: transport of arginine and threonine (cytosol to extracellular) | arginine [cytosol] + Na+ [extracellular] + threonine [extracellular] → arginine [extracellular] + Na+ [cytosol] + threonine [cytosol] | several | - | SLC7A6 | 14770309, 14770310
MAR05937: transport of arginine and homoserine (cytosol to extracellular) | arginine [extracellular] + homoserine [cytosol] → arginine [cytosol] + homoserine [extracellular] | several | - | SLC7A9 and SLC7A6 and SLC3A1 | 14770309, 14770310
MAR05898: transport of arginine and homoserine (cytosol to extracellular) | arginine [cytosol] + homoserine [extracellular] + Na+ [extracellular] → arginine [extracellular] + homoserine [cytosol] + Na+ [cytosol] | several | - | SLC7A6 | 14770309, 14770310
MAR05938: transport of arginine and isoleucine (cytosol to extracellular) | arginine [extracellular] + isoleucine [cytosol] → arginine [cytosol] + isoleucine [extracellular] | several | - | SLC7A9 and SLC7A6 and SLC3A1 | 14770309, 14770310
MAR05903: transport of arginine and isoleucine (cytosol to extracellular) | arginine [cytosol] + isoleucine [extracellular] + Na+ [extracellular] → arginine [extracellular] + isoleucine [cytosol] + Na+ [cytosol] | several | - | SLC7A6 | 14770309, 14770310
MAR08629: transport of arginine (cytosol to extracellular) | arginine [extracellular] + Na+ [extracellular] → arginine [cytosol] + Na+ [cytosol] | several | - | - | -
MAR06299: transport of arginine and lysine (cytosol to mitochondria) | arginine [cytosol] + H+ [inner mitochondria] + lysine [mitochondria] → arginine [mitochondria] + H+ [mitochondria] + lysine [cytosol] | several | - | SLC25A2 | 14598172
MAR06307: transport of arginine and ornithine (cytosol to mitochondria) | arginine [mitochondria] + H+ [inner mitochondria] + ornithine [cytosol] → arginine [cytosol] + H+ [mitochondria] + ornithine [mitochondria] | several | - | SLC25A15 or SLC25A2 | 14598172
MAR06308: transport of arginine and ornithine (cytosol to mitochondria) | arginine [cytosol] + H+ [inner mitochondria] + ornithine [mitochondria] → arginine [mitochondria] + H+ [mitochondria] + ornithine [cytosol] | several | - | SLC25A15 or SLC25A2 | 14598172
MAR06309: transport of arginine and histidine (cytosol to mitochondria) | arginine [mitochondria] + H+ [cytosol] + histidine [cytosol] → arginine [cytosol] + H+ [mitochondria] + histidine [mitochondria] | several | - | SLC25A2 | 14598172
MAR06310: transport of arginine and histidine (cytosol to mitochondria) | arginine [cytosol] + H+ [inner mitochondria] + histidine [mitochondria] → arginine [mitochondria] + H+ [mitochondria] + histidine [cytosol] | several | - | SLC25A2 | 14598172
MAR06311: transport of arginine and citrulline (cytosol to mitochondria) | arginine [mitochondria] + citrulline [cytosol] + H+ [cytosol] → arginine [cytosol] + citrulline [mitochondria] + H+ [mitochondria] | several | - | SLC25A2 | 14598172
MAR06312: transport of arginine and citrulline (cytosol to mitochondria) | arginine [cytosol] + citrulline [mitochondria] + H+ [inner mitochondria] → arginine [mitochondria] + citrulline [cytosol] + H+ [mitochondria] | several | - | SLC25A2 | 14598172
MAR00124: Citrulline Mitochondrial Transport via Proton Antiport | citrulline [mitochondria] ⇌ citrulline [cytosol] | several | 3.2.1.14 | SLC25A15 or SLC25A2 | 14598172
MAR02226: Amino Acid-Polyamine-Organocation (Apc) Tcdb:2.A.3.8.15 | citrulline [cytosol] + ornithine [extracellular] ⇌ citrulline [extracellular] + ornithine [cytosol] | several | - | SLC7A9 | 14770309, 14770310
MAR04849: transport of citrulline (cytosol to extracellular) | citrulline [cytosol] ⇌ citrulline [extracellular] | several | - | SLC7A2 | 14770310, 11004451, 15465786, 16082501, 17466261, 7718542, 10049700, 10072483, 10391915, 10574970, 11311135, 11389679, 11557028, 11564694, 11742812, 11827462, 12117417, 12824232, 14574404, 7690540, 9751058, 9759917, 12883891, 16288981, 1904693, 4424190, 6432599, 9868191
MAR04995: transport of citrulline and ornithine (cytosol to extracellular) | citrulline [extracellular] + H+ [extracellular] + ornithine [cytosol] → citrulline [cytosol] + H+ [cytosol] + ornithine [extracellular] | several | - | - | 14770309, 14770310
MAR02271: Mitochondrial Carrier (Mc) Tcdb:2.A.29.19.1 | citrulline [cytosol] + ornithine [mitochondria] → citrulline [mitochondria] + ornithine [cytosol] | several | - | SLC25A2 | 14770309, 14770310
MAR06306: transport of citrulline and lysine (cytosol to mitochondria) | citrulline [mitochondria] + H+ [inner mitochondria] + lysine [cytosol] → citrulline [cytosol] + H+ [mitochondria] + lysine [mitochondria] | several | - | SLC25A2 | 14598172
MAR05581: transport of citrulline and lysine (cytosol to extracellular) | citrulline [cytosol] + lysine [extracellular] ⇌ citrulline [extracellular] + lysine [cytosol] | several | - | SLC7A6 or SLC7A5 | 14770309, 14770310
MAR05586: transport of citrulline and histidine (cytosol to extracellular) | citrulline [cytosol] + histidine [extracellular] ⇌ citrulline [extracellular] + histidine [cytosol] | several | - | SLC7A6 or SLC7A5 | 14770309, 14770310
MAR05971: transport of citrulline and glycine (cytosol to extracellular) | citrulline [extracellular] + glycine [cytosol] → citrulline [cytosol] + glycine [extracellular] | several | - | SLC7A9 and SLC7A6 and SLC3A1 | 14770309, 14770310
MAR05836: transport of alanine and citrulline (cytosol to extracellular) | alanine [extracellular] + citrulline [cytosol] + Na+ [extracellular] → alanine [cytosol] + citrulline [extracellular] + Na+ [cytosol] | several | - | SLC7A6 | 14770309, 14770310
MAR05973: transport of citrulline and glutamine (cytosol to extracellular) | citrulline [extracellular] + glutamine [cytosol] → citrulline [cytosol] + glutamine [extracellular] | several | - | SLC7A9 and SLC7A6 and SLC3A1 | 14770309, 14770310
MAR05841: transport of citrulline and glutamine (cytosol to extracellular) | citrulline [cytosol] + glutamine [extracellular] + Na+ [extracellular] → citrulline [extracellular] + glutamine [cytosol] + Na+ [cytosol] | several | - | SLC7A6 | 14770309, 14770310
MAR05974: transport of citrulline and serine (cytosol to extracellular) | citrulline [extracellular] + serine [cytosol] → citrulline [cytosol] + serine [extracellular] | several | - | SLC7A9 and SLC7A6 and SLC3A1 | 14770309, 14770310